Path2Models BMID000000142609: Naphthalene degradation
Organism: Staphylococcus aureus subsp. aureus 71193
2 reactions and 2 genes.
The model assigns no subsystems; reactions are grouped by the KEGG pathway of their KEGG reaction, so a group may be only a fragment of its pathway. Arrows are two-way because the pipeline did not curate directions.

- H(+) + NADH(2-) + 1-naphthaldehyde <-> (1-naphthyl)methanol + NAD(+) in the intracellular. 1-hydroxymethylnaphthalene:NAD+ oxidoreductase (EC 1.1.1.1), encoded by ST398NM01_0162 or ST398NM01_0686. KEGG R06917.
- H(+) + NADH(2-) + 2-naphthaldehyde <-> (2-naphthyl)methanol + NAD(+) in the intracellular. (2-naphthyl)methanol:NAD+ oxidoreductase (EC 1.1.1.1, 1.1.1.90), encoded by ST398NM01_0162 or ST398NM01_0686. KEGG R06927.

Genes: ST398NM01_0162, ST398NM01_0686